# Tryptophan metabolism - Pseudomonas protegens CHA0
KEGG pathway pprc00380
Organism: Pseudomonas protegens CHA0 (Prokaryotes > Bacteria > other Gammaproteobacteria > Pseudomonas)
Projected from a reference pathway through KEGG orthologs, so not all of it need apply to this organism.
Class: Metabolism > Amino acid metabolism

Reactions:
L-Tryptophan => L-Formylkynurenine. L-Tryptophan + Oxygen <=> L-Formylkynurenine (R00678, EC 1.13.11.11). Catalysed by tryptophan 2,3-dioxygenase: kynA (PFLCHA0_c07630).
L-Formylkynurenine => L-Kynurenine. L-Formylkynurenine + H2O <=> Formate + L-Kynurenine (R01959, EC 3.5.1.9). Catalysed by arylformamidase: kynB (PFLCHA0_c07620).
3-Hydroxy-L-kynurenine => 3-Hydroxyanthranilate. 3-Hydroxy-L-kynurenine + H2O <=> 3-Hydroxyanthranilate + L-Alanine (R02668, EC 3.7.1.3). Catalysed by kynureninase: kynU (PFLCHA0_c07730).
3-Hydroxyanthranilate => Cinnavalininate. 2 3-Hydroxyanthranilate + 4 Oxygen <=> Cinnavalininate + 2 Superoxide + 2 Hydrogen peroxide + 2 H+ (R02670, EC 1.11.1.21, 1.11.1.6). Catalysed by catalase: katE (PFLCHA0_c00740), srpA (PFLCHA0_c40050), katB (PFLCHA0_c53310), cat4 (PFLCHA0_c55080); catalase-peroxidase: katG (PFLCHA0_c27530).
Indole-3-acetaldehyde => Indole-3-acetate. Indole-3-acetaldehyde + NAD+ + H2O <=> Indole-3-acetate + NADH + H+ (R02678, EC 1.2.1.3). Catalysed by aldehyde dehydrogenase (NAD+): yfmT (PFLCHA0_c35090), puuC3 (PFLCHA0_c36890).
(Indol-3-yl)acetamide => Indole-3-acetate. (Indol-3-yl)acetamide + H2O <=> Indole-3-acetate + Ammonia (R03096, EC 3.5.1.4). Catalysed by amidase: PFLCHA0_c13820, PFLCHA0_c51380.
3-Indoleacetonitrile => Indole-3-acetate. 3-Indoleacetonitrile + 2 H2O <=> Indole-3-acetate + Ammonia (R03093, EC 3.5.5.1). Catalysed by nitrilase: nitA (PFLCHA0_c29550), PFLCHA0_c34900.
L-Formylkynurenine => Formylanthranilate. L-Formylkynurenine + H2O <=> Formylanthranilate + L-Alanine (R03936, EC 3.7.1.3). Catalysed by kynureninase: kynU.
Formylanthranilate => Anthranilate. Formylanthranilate + H2O <=> Formate + Anthranilate (R00988, EC 3.5.1.9). Catalysed by arylformamidase: kynB.
L-Kynurenine => Anthranilate. L-Kynurenine + H2O <=> Anthranilate + L-Alanine (R00987, EC 3.7.1.3). Catalysed by kynureninase: kynU.
3-Hydroxykynurenamine => 4,8-Dihydroxyquinoline. 3-Hydroxykynurenamine + Oxygen <=> 4,8-Dihydroxyquinoline + Ammonia + Hydrogen peroxide (R04907, EC 1.4.3.4). Catalysed by monoamine oxidase: PFLCHA0_c14200.
2-Oxoadipate => Glutaryl-CoA. 2-Oxoadipate + CoA + NAD+ <=> Glutaryl-CoA + CO2 + NADH + H+ (R01933, EC 1.2.1.-). Catalysed by dihydrolipoyl dehydrogenase: lpd (PFLCHA0_c02730), lpdG (PFLCHA0_c17580), lpdV (PFLCHA0_c25940); 2-oxoglutarate dehydrogenase E2 component (dihydrolipoamide succinyltransferase): sucB (PFLCHA0_c17570).
Glutaryl-CoA => Crotonoyl-CoA. Glutaryl-CoA + Electron-transferring flavoprotein <=> Crotonoyl-CoA + Reduced electron-transferring flavoprotein + CO2 (R02488, EC 1.3.8.6). Catalysed by glutaryl-CoA dehydrogenase: mmgC1 (PFLCHA0_c01180).
Crotonoyl-CoA => (S)-3-Hydroxybutanoyl-CoA. (S)-3-Hydroxybutanoyl-CoA <=> Crotonoyl-CoA + H2O (R03026, EC 4.2.1.17). Catalysed by enoyl-CoA hydratase: echA4 (PFLCHA0_c30920); 3-hydroxyacyl-CoA dehydrogenase / enoyl-CoA hydratase / 3-hydroxybutyryl-CoA epimerase: fadJ (PFLCHA0_c18730); 3-hydroxyacyl-CoA dehydrogenase / enoyl-CoA hydratase / 3-hydroxybutyryl-CoA epimerase / enoyl-CoA isomerase: fadB3 (PFLCHA0_c19940).
(S)-3-Hydroxybutanoyl-CoA => Acetoacetyl-CoA. (S)-3-Hydroxybutanoyl-CoA + NAD+ <=> Acetoacetyl-CoA + NADH + H+ (R01975, EC 1.1.1.35). Catalysed by 3-hydroxyacyl-CoA dehydrogenase / enoyl-CoA hydratase / 3-hydroxybutyryl-CoA epimerase: fadJ; 3-hydroxyacyl-CoA dehydrogenase / enoyl-CoA hydratase / 3-hydroxybutyryl-CoA epimerase / enoyl-CoA isomerase: fadB3.
Acetoacetyl-CoA => Acetyl-CoA. 2 Acetyl-CoA <=> CoA + Acetoacetyl-CoA (R00238, EC 2.3.1.9). Catalysed by acetyl-CoA C-acetyltransferase: fadI1 (PFLCHA0_c07150), fadA2 (PFLCHA0_c18720), atoB1 (PFLCHA0_c23860), fadI2 (PFLCHA0_c29880), thlA1 (PFLCHA0_c30940), thlA2 (PFLCHA0_c35160), PFLCHA0_c36850, atoB2 (PFLCHA0_c52550).
5-Hydroxy-N-formylkynurenine => 5-Hydroxykynurenine. 5-Hydroxy-N-formylkynurenine + H2O <=> 5-Hydroxykynurenine + Formate (R04911, EC 3.5.1.9). Catalysed by arylformamidase: kynB.
5-Hydroxykynurenamine => 4,6-Dihydroxyquinoline. 5-Hydroxykynurenamine + H2O + Oxygen <=> 4,6-Dihydroxyquinoline + Ammonia + Hydrogen peroxide + H2O (R04908, EC 1.4.3.4). Catalysed by monoamine oxidase: PFLCHA0_c14200.
Serotonin => 5-Hydroxyindoleacetaldehyde. Serotonin + H2O + Oxygen <=> 5-Hydroxyindoleacetaldehyde + Ammonia + Hydrogen peroxide (R02908, EC 1.4.3.4). Catalysed by monoamine oxidase: PFLCHA0_c14200.
5-Hydroxyindoleacetaldehyde => 5-Hydroxyindoleacetate. 5-Hydroxyindoleacetaldehyde + NAD+ + H2O <=> 5-Hydroxyindoleacetate + H+ + NADH (R04903, EC 1.2.1.3). Catalysed by aldehyde dehydrogenase (NAD+): yfmT, puuC3.
Tryptamine => Indole-3-acetaldehyde. Tryptamine + H2O + Oxygen <=> Indole-3-acetaldehyde + Ammonia + Hydrogen peroxide (R02173, EC 1.4.3.4). Catalysed by monoamine oxidase: PFLCHA0_c14200.

Other genes on the map:
gatA3 (PFLCHA0_c28350): glutamyl-tRNA(Gln) amidotransferase subunit
gatA4 (PFLCHA0_c37250): glutamyl-tRNA(Gln) amidotransferase subunit
